Valine, leucine, and isoleucine metabolism in an organism or community that the file does not name
Subsystem of SRR9206363.asm1 (Gibbons-Lab/2021_microbiome_course_data), a genome-scale metabolic model of an organism or community that the file does not name. It holds 22 reactions and 23 genes.
The model file names no subsystems; reactions are grouped by the subsystem or pathway that their identifiers have in BiGG, VMH, KEGG or MetaCyc, so a group may be only a fragment of its pathway.

1. L 3 aminoisobutyrate transaminase
   L-Alanine + (S)-Methylmalonate semialdehyde <=> L-3-Amino-isobutanoate + Pyruvate  (cytosol)
   Genes: k141_41_97

2. 2-aceto-2-hydroxybutanoate synthase, EC 2.2.1.6
   2-Oxobutanoate + H+ + Pyruvate => (S)-2-Aceto-2-hydroxybutanoate + CO2  (cytosol)
   Genes: k141_42_143 or k141_87_38 or k141_96_13 or (k141_42_143 and k141_78_168) or (k141_78_168 and k141_96_13)

3. Ketol-acid reductoisomerase (2-Acetolactate), EC 1.1.1.86
   (S)-2-Aceto-2-hydroxybutanoate + H+ + NADPH <=> (R)-2,3-Dihydroxy-3-methylpentanoate + NADP+  (cytosol)
   Genes: k141_42_140

4. Dihydroxy-acid dehydratase (2,3-dihydroxy-3-methylpentanoate), EC 4.2.1.9
   (R)-2,3-Dihydroxy-3-methylpentanoate => (S)-3-Methyl-2-oxopentanoate + H2O  (cytosol)
   Genes: k141_42_144

5. Isoleucine transaminase, EC 2.6.1.42
   2-Oxoglutarate + L-Isoleucine <=> (S)-3-Methyl-2-oxopentanoate + L-Glutamate  (cytosol)
   Genes: k141_102_253

6. Leucine transaminase, EC 2.6.1.42, 2.6.1.6, 2.6.1.67
   2-Oxoglutarate + L-Leucine <=> 4-Methyl-2-oxopentanoate + L-Glutamate  (cytosol)
   Genes: k141_102_253

7. Leucine transaminase (irreversible), EC 2.6.1.42, 2.6.1.6, 2.6.1.67
   4-Methyl-2-oxopentanoate + L-Glutamate => 2-Oxoglutarate + L-Leucine  (cytosol)
   Genes: k141_102_212

8. Valine transaminase, EC 2.6.1.42, 2.6.1.6
   2-Oxoglutarate + L-Valine <=> 3-Methyl-2-oxobutanoate + L-Glutamate  (cytosol)
   Genes: k141_102_253 or k141_105_42

9. 2-isopropylmalate synthase, EC 2.3.3.13
   3-Methyl-2-oxobutanoate + Acetyl-CoA + H2O => 3-Carboxy-3-hydroxy-4-methylpentanoate + CoA + H+  (cytosol)
   Genes: k141_38_2 or k141_38_5

10. 2-isopropylmalate hydratase, EC 4.2.1.33
   2-Isopropylmaleate + H2O <=> 3-Carboxy-3-hydroxy-4-methylpentanoate  (cytosol)
   Genes: k141_38_3 or k141_38_4 or (k141_38_3 and k141_38_4)

11. Valine-pyruvate aminotransferase, EC 2.6.1.66
   3-Methyl-2-oxobutanoate + L-Alanine <=> Pyruvate + L-Valine  (cytosol)
   Genes: k141_101_108 or k141_72_23

12. Acetolactate synthase, EC 2.2.1.6
   H+ + 2 Pyruvate => (S)-2-Acetolactate + CO2  (cytosol)
   Genes: k141_42_143 or k141_87_38 or k141_96_13 or (k141_42_143 and k141_78_168) or (k141_78_168 and k141_96_13)

13. Ketol-acid reductoisomerase (2,3-dihydroxy-3-methylbutanoate), EC 1.1.1.383, 1.1.1.86
   (R)-2,3-Dihydroxy-3-methylbutanoate + NADP+ <=> (S)-2-Acetolactate + H+ + NADPH  (cytosol)
   Genes: k141_42_140

14. Dihydroxy-acid dehydratase (2,3-dihydroxy-3-methylbutanoate), EC 4.2.1.9
   (R)-2,3-Dihydroxy-3-methylbutanoate => 3-Methyl-2-oxobutanoate + H2O  (cytosol)
   Genes: k141_42_144

15. IBHH
   2 methylbutyraldehyde + NADH <=> H+ + Isobutanol + NAD+  (cytosol)
   Genes: k141_101_54

16. 3-isopropylmalate dehydrogenase, EC 1.1.1.85
   3-Carboxy-2-hydroxy-4-methylpentanoate + NAD+ => 3-Carboxy-4-methyl-2-oxopentanoate + H+ + NADH  (cytosol)
   Genes: k141_38_6 or k141_42_136

17. 2-Oxo-4-methyl-3-carboxypentanoate decarboxylation, EC 1.1.1.85
   3-Carboxy-4-methyl-2-oxopentanoate + H+ => 4-Methyl-2-oxopentanoate + CO2  (cytosol)
   Genes: k141_38_6 or k141_42_136 (can also be spontaneous)

18. 3-isopropylmalate dehydratase, EC 4.2.1.33
   3-Carboxy-2-hydroxy-4-methylpentanoate <=> 2-Isopropylmaleate + H2O  (cytosol)
   Genes: k141_38_3 or k141_38_4 or (k141_38_3 and k141_38_4)

19. Isovaleryl CoA synthetase
   3-Methylbutanoic acid + ATP + CoA => AMP + Isovaleryl-CoA + Diphosphate  (cytosol)
   Genes: k141_23_333

20. MB2CFO
   FAD + 2-methylbutanoyl-CoA => Trans-2-Methylbut-2-enoyl-CoA + FADH2 + 4 H+  (cytosol)
   Genes: k141_96_24

21. L-threonine deaminase, EC 4.3.1.19
   L-Threonine => 2-Oxobutanoate + Ammonium  (cytosol)
   Genes: k141_42_143 or k141_78_88 or k141_87_19

22. Isoleucine biosynthesi step i
   2-Oxobutanoate + Hydroxy ethyl Thiamin diphosphate => (S)-2-Aceto-2-hydroxybutanoate + Thiamine diphosphate  (cytosol)
   Genes: k141_42_143

Genes: k141_41_97, k141_42_143, k141_87_38, k141_96_13, k141_78_168, k141_42_144, k141_101_54, k141_102_253, k141_38_6, k141_42_136, k141_38_3, k141_38_4, k141_38_2, k141_38_5, k141_23_333, k141_42_140, k141_102_212, k141_96_24, k141_78_88, k141_87_19, k141_105_42, k141_101_108, k141_72_23